Model Exported from COBRA Toolbox (emilpaulitz/PCM): MetaCyc:NAD salvage pathway V (PNC V cycle)
Organism: an organism or community that the file does not name
4 reactions.

1. deamido-NAD+:L-glutamine amido-ligase (AMP-forming), EC 6.3.5.1
   H2O, water + Adenosine 5-triphosphate + Glutamine + Deamino-NAD+ + 0.44695 prot_standard -> Adenosine 5-monophosphate + Diphosphate, Pyrophosphate + Glutamate + H+, proton + NAD+  (chloroplast)
   Note: Evidence and GPR from Uniprot or BRENDA

2. nicotinamide amidohydrolase, EC 3.5.1.19
   H2O, water + H+, proton + Nicotinamide + 0.44695 prot_standard -> Nicotinate + Ammonia  (chloroplast)
   Note: Evidence and GPR from Uniprot or BRENDA

3. 5-phospho-alpha-D-ribose 1-diphosphate:nicotinate ligase (ADP, diphosphate-forming), EC 6.3.4.21
   H2O, water + Adenosine 5-triphosphate + Nicotinate + 5-Phosphoribosyl 1-pyrophosphate + 0.44695 prot_standard -> Adenosine 5-diphosphate + Orthophosphate + Diphosphate, Pyrophosphate + H+, proton + Nicotinic acid ribonucleotide  (chloroplast)
   Note: Evidence and GPR from Uniprot or BRENDA

4. ATP:nicotinamide-nucleotide adenylyltransferase, EC 2.7.7.1, 2.7.7.18
   Adenosine 5-triphosphate + H+, proton + Nicotinic acid ribonucleotide + 0.44695 prot_standard -> Diphosphate, Pyrophosphate + Deamino-NAD+  (chloroplast)
   Note: Evidence and GPR from Uniprot or BRENDA